One subsystem of Lactobacillus mali strain ATCC 27304 (Tjmoutinho/Lactobacillus), a genome-scale metabolic model of Liquorilactobacillus mali: 97 reactions and 86 genes.
The model file names no subsystems; reactions are grouped by the subsystem or pathway that their identifiers have in BiGG, VMH, KEGG or MetaCyc, so a group may be only a fragment of its pathway.

- 2 H+ [cytosol] + H2 [cytosol] + Ubiquinone-8 [cytosol] => 2 H+ [extracellular] + Ubiquinol-8 [cytosol]. hydrogenase (ubiquinone-8: 2 protons) (EC 1.18.99.1), encoded by 1618_._3_._peg_._1312.
- H2O [cytosol] + ATP [cytosol] + L-methionine R-oxide [extracellular] => ADP [cytosol] + Phosphate [cytosol] + H+ [cytosol] + L-methionine R-oxide [cytosol]. L-methionine R-oxide transport via ABC system, encoded by 1618_._3_._peg_._1742 and 1618_._3_._peg_._1744.
- H2O [cytosol] + ATP [cytosol] + Pb [cytosol] => ADP [cytosol] + Phosphate [cytosol] + H+ [cytosol] + Pb [extracellular]. Lead (Pb+2) ABC transporter, encoded by 1618_._3_._peg_._1595 or 1618_._3_._peg_._2341 or 1618_._3_._peg_._2342 or 1618_._3_._peg_._726 or 1618_._3_._peg_._834.
- Glycine [extracellular] + H+ [extracellular] <=> Glycine [cytosol] + H+ [cytosol]. glycine transport in/out via proton symport (EC 2.A.3.1.-), encoded by 1618_._3_._peg_._1332.
- H2O [cytosol] + ATP [cytosol] + L-alanylglycine [extracellular] => ADP [cytosol] + Phosphate [cytosol] + H+ [cytosol] + L-alanylglycine [cytosol]. oligopeptide-transporting ATPase (EC 3.6.3.23, 3.A.1.5.-), encoded by (1618_._3_._peg_._1210 or 1618_._3_._peg_._1465) or (1618_._3_._peg_._1208 or 1618_._3_._peg_._1467) or (1618_._3_._peg_._1209 or 1618_._3_._peg_._1249 or 1618_._3_._peg_._1464) or (1618_._3_._peg_._1206 or 1618_._3_._peg_._1291 or 1618_._3_._peg_._1468 or 1618_._3_._peg_._1739 or 1618_._3_._peg_._1885 or 1618_._3_._peg_._2335 or 1618_._3_._peg_._2345).
- H2O [cytosol] + ATP [cytosol] + ala-L-Thr-L [extracellular] => ADP [cytosol] + Phosphate [cytosol] + H+ [cytosol] + ala-L-Thr-L [cytosol]. Dipeptide transport via ABC system (ala-thr) (EC 3.A.1.5.-), encoded by (1618_._3_._peg_._1210 or 1618_._3_._peg_._1465) or (1618_._3_._peg_._1208 or 1618_._3_._peg_._1467) or (1618_._3_._peg_._1209 or 1618_._3_._peg_._1249 or 1618_._3_._peg_._1464) or (1618_._3_._peg_._1206 or 1618_._3_._peg_._1291 or 1618_._3_._peg_._1468 or 1618_._3_._peg_._1739 or 1618_._3_._peg_._1885 or 1618_._3_._peg_._2335 or 1618_._3_._peg_._2345).
- H2O [cytosol] + ATP [cytosol] + ala-L-glu-L [extracellular] => ADP [cytosol] + Phosphate [cytosol] + H+ [cytosol] + ala-L-glu-L [cytosol]. Dipeptide transport via ABC system (ala-glu) (EC 3.A.1.5.-), encoded by (1618_._3_._peg_._1210 or 1618_._3_._peg_._1465) or (1618_._3_._peg_._1208 or 1618_._3_._peg_._1467) or (1618_._3_._peg_._1209 or 1618_._3_._peg_._1249 or 1618_._3_._peg_._1464) or (1618_._3_._peg_._1206 or 1618_._3_._peg_._1291 or 1618_._3_._peg_._1468 or 1618_._3_._peg_._1739 or 1618_._3_._peg_._1885 or 1618_._3_._peg_._2335 or 1618_._3_._peg_._2345).
- Phosphoenolpyruvate [cytosol] + Salicin [extracellular] <=> Pyruvate [cytosol] + Salicin-6P [cytosol]. salicin transport via PEP:Pyr PTS, encoded by (1618_._3_._peg_._1076 or 1618_._3_._peg_._1863 or 1618_._3_._peg_._337) and (1618_._3_._peg_._1076 or 1618_._3_._peg_._1863 or 1618_._3_._peg_._337) and (1618_._3_._peg_._1076 or 1618_._3_._peg_._1863 or 1618_._3_._peg_._337) and 1618_._3_._peg_._1186.
- Phosphoenolpyruvate [cytosol] + GLUM [extracellular] <=> Pyruvate [cytosol] + D-Glucosamine phosphate [cytosol]. D-glucosamine transport via PEP:Pyr PTS, encoded by 1618_._3_._peg_._1186.
- Phosphoenolpyruvate [cytosol] + D-Fructose [extracellular] <=> Pyruvate [cytosol] + D-fructose-1-phosphate [cytosol]. D-fructose transport via PEP:Pyr PTS, encoded by 1618_._3_._peg_._1186 and 1618_._3_._peg_._1238 and 1618_._3_._peg_._1238 and 1618_._3_._peg_._1238.
- Phosphoenolpyruvate [cytosol] + D-Mannitol [extracellular] <=> Pyruvate [cytosol] + D-mannitol-1-phosphate [cytosol]. mannitol transport via PEP:Pyr PTS, encoded by 1618_._3_._peg_._1186 and 1618_._3_._peg_._1316 and 1618_._3_._peg_._1318 and 1618_._3_._peg_._1318.
- Phosphoenolpyruvate [cytosol] + Maltose [extracellular] <=> Pyruvate [cytosol] + maltose-6-phosphate [cytosol]. maltose transport via PEP:Pyr PTS, encoded by 1618_._3_._peg_._1186.
- Phosphoenolpyruvate [cytosol] + Sucrose [extracellular] <=> Pyruvate [cytosol] + 6-Phosphosucrose [cytosol]. sucrose transport via PEP:Pyr PTS, encoded by 1618_._3_._peg_._1186.
- Phosphoenolpyruvate [cytosol] + Dulcose [extracellular] <=> Pyruvate [cytosol] + Galactitol 1-phosphate [cytosol]. Galactitol transport via PEP:Pyr PTS, encoded by 1618_._3_._peg_._1186 and 1618_._3_._peg_._1326 and 1618_._3_._peg_._1327.
- Phosphoenolpyruvate [cytosol] + N-Acetyl-D-glucosamine [extracellular] <=> Pyruvate [cytosol] + N-Acetyl-D-glucosamine 6-phosphate [cytosol]. N-Acetyl-D-glucosamine transport via PEP:Pyr PTS, encoded by 1618_._3_._peg_._1186.
- Phosphoenolpyruvate [cytosol] + Ursin [extracellular] <=> Pyruvate [cytosol] + Arbutin-6P [cytosol]. arbutin transport via PEP:Pyr PTS, encoded by (1618_._3_._peg_._1076 or 1618_._3_._peg_._1863 or 1618_._3_._peg_._337) and (1618_._3_._peg_._1076 or 1618_._3_._peg_._1863 or 1618_._3_._peg_._337) and (1618_._3_._peg_._1076 or 1618_._3_._peg_._1863 or 1618_._3_._peg_._337) and 1618_._3_._peg_._1186.
- Phosphoenolpyruvate [cytosol] + Sorbitol [extracellular] <=> Pyruvate [cytosol] + Sorbitol 6-phosphate [cytosol]. D-sorbitol transport via PEP:Pyr PTS, encoded by 1618_._3_._peg_._1186 and 1618_._3_._peg_._1576.
- Phosphoenolpyruvate [cytosol] + D-Mannose [extracellular] <=> Pyruvate [cytosol] + D-mannose-6-phosphate [cytosol]. D-mannose transport via PEP:Pyr PTS, encoded by (1618_._3_._peg_._1285 or 1618_._3_._peg_._1407) or ((1618_._3_._peg_._1287 or 1618_._3_._peg_._1288) and (1618_._3_._peg_._1287 or 1618_._3_._peg_._1288 or 1618_._3_._peg_._1405) and 1618_._3_._peg_._1186 and 1618_._3_._peg_._1286).
- D-Glucose [extracellular] + Phosphoenolpyruvate [cytosol] <=> Pyruvate [cytosol] + D-glucose-6-phosphate [cytosol]. D-glucose transport via PEP:Pyr PTS, encoded by 1618_._3_._peg_._1186.
- Phosphoenolpyruvate [cytosol] + TRHL [extracellular] <=> Pyruvate [cytosol] + Trehalose 6-phosphate [cytosol]. trehalose transport via PEP:Pyr PTS, encoded by 1618_._3_._peg_._1186 and 1618_._3_._peg_._1319 and 1618_._3_._peg_._1319.
- Phosphoenolpyruvate [cytosol] + CELB [extracellular] <=> Pyruvate [cytosol] + cellobiose 6-phoshate [cytosol]. cellobiose transport via PEP:Pyr PTS, encoded by ((1618_._3_._peg_._264 or 1618_._3_._peg_._694) and (1618_._3_._peg_._266 or 1618_._3_._peg_._696 or 1618_._3_._peg_._814)) or (1618_._3_._peg_._1016 or 1618_._3_._peg_._695).
- H2O [cytosol] + ATP [cytosol] + Cd2+ [cytosol] => ADP [cytosol] + Phosphate [cytosol] + H+ [cytosol] + Cd2+ [extracellular]. Cadmium-translocating P-type ATPase (EC 3.6.3.3, 3.6.3.46, 3.A.3.-.-), encoded by 1618_._3_._peg_._1595 or 1618_._3_._peg_._2341 or 1618_._3_._peg_._2342 or 1618_._3_._peg_._726 or 1618_._3_._peg_._834.
- H2O [cytosol] + ATP [cytosol] + Glycerol-3-phosphate [extracellular] => ADP [cytosol] + Phosphate [cytosol] + H+ [cytosol] + Glycerol-3-phosphate [cytosol]. ATP phosphohydrolase (glycerol-3-phosphate-importing) (EC 3.6.3.20, 7.6.2.j), encoded by 1618_._3_._peg_._1131 or 1618_._3_._peg_._1133 or 1618_._3_._peg_._1132.
- H2O [cytosol] => H2O [extracellular]. H2Ot5, no gene assigned.
- H2O [cytosol] + ATP [cytosol] + Cys-Gly [extracellular] => ADP [cytosol] + Phosphate [cytosol] + H+ [cytosol] + Cys-Gly [cytosol]. oligopeptide-transporting ATPase (EC 3.6.3.23, 3.A.1.5.-), encoded by (1618_._3_._peg_._1210 or 1618_._3_._peg_._1465) or (1618_._3_._peg_._1208 or 1618_._3_._peg_._1467) or (1618_._3_._peg_._1209 or 1618_._3_._peg_._1249 or 1618_._3_._peg_._1464) or (1618_._3_._peg_._1206 or 1618_._3_._peg_._1291 or 1618_._3_._peg_._1468 or 1618_._3_._peg_._1739 or 1618_._3_._peg_._1885 or 1618_._3_._peg_._2335 or 1618_._3_._peg_._2345).
- NH3 [extracellular] <=> NH3 [cytosol]. Ammonia transport via diffusion, encoded by 1618_._3_._peg_._445.
- H2O [cytosol] + ATP [cytosol] + Ni2+ [extracellular] => ADP [cytosol] + Phosphate [cytosol] + H+ [cytosol] + Ni2+ [cytosol]. nickel transport via ABC system (EC 3.6.3.24, 7.2.2.i), encoded by 1618_._3_._peg_._576.
- H2O [cytosol] + ATP [cytosol] + Fe2+ [extracellular] => ADP [cytosol] + Phosphate [cytosol] + H+ [cytosol] + Fe2+ [cytosol]. iron (II) transport via ABC system, encoded by 1618_._3_._peg_._461.
- H2O [cytosol] + ATP [cytosol] + Gly-Met [extracellular] => ADP [cytosol] + Phosphate [cytosol] + H+ [cytosol] + Gly-Met [cytosol]. oligopeptide-transporting ATPase (EC 3.6.3.23, 3.A.1.5.-), encoded by (1618_._3_._peg_._1210 or 1618_._3_._peg_._1465) or (1618_._3_._peg_._1208 or 1618_._3_._peg_._1467) or (1618_._3_._peg_._1209 or 1618_._3_._peg_._1249 or 1618_._3_._peg_._1464) or (1618_._3_._peg_._1206 or 1618_._3_._peg_._1291 or 1618_._3_._peg_._1468 or 1618_._3_._peg_._1739 or 1618_._3_._peg_._1885 or 1618_._3_._peg_._2335 or 1618_._3_._peg_._2345).
- H2O [cytosol] + ATP [cytosol] + Phosphate [extracellular] <=> ADP [cytosol] + 2 Phosphate [cytosol] + H+ [cytosol]. phosphate-transporting ATPase (EC 3.6.3.27, 3.A.1.7.-, 7.3.2.1), encoded by (1618_._3_._peg_._457 or 1618_._3_._peg_._458) and 1618_._3_._peg_._454 and 1618_._3_._peg_._455 and 1618_._3_._peg_._456.
- H2O [cytosol] + ATP [cytosol] + L-Methionine [extracellular] => ADP [cytosol] + Phosphate [cytosol] + L-Methionine [cytosol] + H+ [cytosol]. nonpolar-amino-acid-transporting ATPase (EC 3.6.3.22), encoded by 1618_._3_._peg_._1742 and 1618_._3_._peg_._1744.
- 0.5 O2 [cytosol] + 2.5 H+ [cytosol] + Ubiquinol-8 [cytosol] => H2O [cytosol] + 2.5 H+ [extracellular] + Ubiquinone-8 [cytosol]. cytochrome oxidase bo3 (ubiquinol-8: 2.5 protons), encoded by 1618_._3_._peg_._1311 and 1618_._3_._peg_._1312.
- H2O [cytosol] + ATP [cytosol] + Zn2+ [extracellular] => ADP [cytosol] + Phosphate [cytosol] + Zn2+ [cytosol] + H+ [cytosol]. zinc transport via ABC system (EC 3.A.1.15.-, 7.2.2.s), encoded by 1618_._3_._peg_._2172.
- H2O [cytosol] + ATP [cytosol] + ala-L-asp-L [extracellular] => ADP [cytosol] + Phosphate [cytosol] + H+ [cytosol] + ala-L-asp-L [cytosol]. oligopeptide-transporting ATPase (EC 3.6.3.23, 3.A.1.5.-), encoded by (1618_._3_._peg_._1210 or 1618_._3_._peg_._1465) or (1618_._3_._peg_._1208 or 1618_._3_._peg_._1467) or (1618_._3_._peg_._1209 or 1618_._3_._peg_._1249 or 1618_._3_._peg_._1464) or (1618_._3_._peg_._1206 or 1618_._3_._peg_._1291 or 1618_._3_._peg_._1468 or 1618_._3_._peg_._1739 or 1618_._3_._peg_._1885 or 1618_._3_._peg_._2335 or 1618_._3_._peg_._2345).
- H2O [cytosol] + ATP [cytosol] + Gly-Phe [extracellular] => ADP [cytosol] + Phosphate [cytosol] + H+ [cytosol] + Gly-Phe [cytosol]. Gly-Phe ABC transporters (EC 3.A.1.5.-), encoded by (1618_._3_._peg_._1210 or 1618_._3_._peg_._1465) or (1618_._3_._peg_._1208 or 1618_._3_._peg_._1467) or (1618_._3_._peg_._1209 or 1618_._3_._peg_._1249 or 1618_._3_._peg_._1464) or (1618_._3_._peg_._1206 or 1618_._3_._peg_._1291 or 1618_._3_._peg_._1468 or 1618_._3_._peg_._1739 or 1618_._3_._peg_._1885 or 1618_._3_._peg_._2335 or 1618_._3_._peg_._2345).
- H+ [extracellular] + D-Serine [extracellular] <=> H+ [cytosol] + D-Serine [cytosol]. D-serine transport via proton symport (EC 2.A.3.1.-), encoded by 1618_._3_._peg_._1332.
- L-Serine [extracellular] + H+ [extracellular] <=> L-Serine [cytosol] + H+ [cytosol]. SERt2 (EC 2.A.42.-.-), encoded by 1618_._3_._peg_._1332.
- H+ [extracellular] + Xylose [extracellular] <=> H+ [cytosol] + Xylose [cytosol]. D-xylose transport in via proton symport, encoded by 1618_._3_._peg_._2165.
- H2O [cytosol] + ATP [cytosol] + D-Methionine [extracellular] => ADP [cytosol] + Phosphate [cytosol] + H+ [cytosol] + D-Methionine [cytosol]. D-methionine transport via ABC system (EC 7.4.2.j), encoded by 1618_._3_._peg_._1742 and 1618_._3_._peg_._1744.
- H2O [cytosol] + ATP [cytosol] + Butyro-betaine [extracellular] => ADP [cytosol] + Phosphate [cytosol] + H+ [cytosol] + Butyro-betaine [cytosol]. Butyro-betaine ABC transport, encoded by 1618_._3_._peg_._1590 and 1618_._3_._peg_._1590 and 1618_._3_._peg_._1591.
- H2O [cytosol] + ATP [cytosol] + Gly-Cys [extracellular] => ADP [cytosol] + Phosphate [cytosol] + H+ [cytosol] + Gly-Cys [cytosol]. Gly-Cys ABC transporters (EC 3.A.1.5.-), encoded by (1618_._3_._peg_._1210 or 1618_._3_._peg_._1465) or (1618_._3_._peg_._1208 or 1618_._3_._peg_._1467) or (1618_._3_._peg_._1209 or 1618_._3_._peg_._1249 or 1618_._3_._peg_._1464) or (1618_._3_._peg_._1206 or 1618_._3_._peg_._1291 or 1618_._3_._peg_._1468 or 1618_._3_._peg_._1739 or 1618_._3_._peg_._1885 or 1618_._3_._peg_._2335 or 1618_._3_._peg_._2345).
- H+ [extracellular] + XAN [extracellular] <=> H+ [cytosol] + XAN [cytosol]. Xanthine ion-coupled transport (EC 2.A.40.-.-), encoded by 1618_._3_._peg_._1557 or 1618_._3_._peg_._340.
- H2O [cytosol] + ATP [cytosol] + Gly-Gln [extracellular] => ADP [cytosol] + Phosphate [cytosol] + H+ [cytosol] + Gly-Gln [cytosol]. oligopeptide-transporting ATPase (EC 3.6.3.23, 3.A.1.5.-), encoded by (1618_._3_._peg_._1210 or 1618_._3_._peg_._1465) or (1618_._3_._peg_._1208 or 1618_._3_._peg_._1467) or (1618_._3_._peg_._1209 or 1618_._3_._peg_._1249 or 1618_._3_._peg_._1464) or (1618_._3_._peg_._1206 or 1618_._3_._peg_._1291 or 1618_._3_._peg_._1468 or 1618_._3_._peg_._1739 or 1618_._3_._peg_._1885 or 1618_._3_._peg_._2335 or 1618_._3_._peg_._2345).
- H+ [extracellular] + Allantoin [extracellular] <=> H+ [cytosol] + Allantoin [cytosol]. allantoin transport in via proton symport, encoded by 1618_._3_._peg_._598 or 1618_._3_._peg_._870.
- H+ [extracellular] + Riboflavin [extracellular] <=> H+ [cytosol] + Riboflavin [cytosol]. riboflavin transport in via proton symport, encoded by 1618_._3_._peg_._2381.
- H+ [extracellular] + D-Alanine [extracellular] <=> H+ [cytosol] + D-Alanine [cytosol]. D-alanine transport via proton symport (EC 2.A.3.1.-), encoded by 1618_._3_._peg_._1332 or 1618_._3_._peg_._1332.
- H+ [extracellular] + Cytosine [extracellular] <=> H+ [cytosol] + Cytosine [cytosol]. cytosine transport in via proton symport, encoded by 1618_._3_._peg_._598 or 1618_._3_._peg_._870.
- L-Malate [extracellular] + Na+ [extracellular] <=> L-Malate [cytosol] + Na+ [cytosol]. Na+/malate symporter, encoded by 1618_._3_._peg_._250.
- 2-Oxoglutarate [cytosol] + L-Malate [extracellular] <=> 2-Oxoglutarate [extracellular] + L-Malate [cytosol]. a-ketoglutarate/malate translocator, extracellular, encoded by 1618_._3_._peg_._249.
- 2-Oxoglutarate [extracellular] + H+ [extracellular] <=> 2-Oxoglutarate [cytosol] + H+ [cytosol]. Transport of a-ketoglutarate, extracellular (EC 2.A.1.6.-), encoded by 1618_._3_._peg_._250 or 1618_._3_._peg_._2069.
- H+ [extracellular] + L-Malate [extracellular] <=> H+ [cytosol] + L-Malate [cytosol]. Maltose permease MAL31 (EC 2.A.56.-.-), encoded by 1618_._3_._peg_._250.
- H+ [extracellular] + Thiamin [extracellular] <=> H+ [cytosol] + Thiamin [cytosol]. Thiamine transporter, encoded by 1618_._3_._peg_._598 or 1618_._3_._peg_._870.
- L-Lysine [extracellular] + H+ [extracellular] <=> L-Lysine [cytosol] + H+ [cytosol]. L-lysine reversible transport via proton symport, encoded by 1618_._3_._peg_._223.
- H2O [cytosol] + ATP [cytosol] + BET [extracellular] => ADP [cytosol] + Phosphate [cytosol] + H+ [cytosol] + BET [cytosol]. Glycine betaine transport via ABC system (EC 3.A.1.12.-), encoded by (1618_._3_._peg_._1590 and 1618_._3_._peg_._1590 and 1618_._3_._peg_._1591) or 1618_._3_._peg_._1591.
- H2O [cytosol] + ATP [cytosol] + Gly-Tyr [extracellular] => ADP [cytosol] + Phosphate [cytosol] + H+ [cytosol] + Gly-Tyr [cytosol]. Gly-Try ABC transporters (EC 3.A.1.5.-), encoded by (1618_._3_._peg_._1210 or 1618_._3_._peg_._1465) or (1618_._3_._peg_._1208 or 1618_._3_._peg_._1467) or (1618_._3_._peg_._1209 or 1618_._3_._peg_._1249 or 1618_._3_._peg_._1464) or (1618_._3_._peg_._1206 or 1618_._3_._peg_._1291 or 1618_._3_._peg_._1468 or 1618_._3_._peg_._1739 or 1618_._3_._peg_._1885 or 1618_._3_._peg_._2335 or 1618_._3_._peg_._2345).
- H2O [cytosol] + ATP [cytosol] + fe3 [extracellular] => ADP [cytosol] + Phosphate [cytosol] + H+ [cytosol] + fe3 [cytosol]. ATP phosphohydrolase (ferric-ion-transporting) (EC 3.6.3.30, 7.2.2.e), no gene assigned.
- H+ [cytosol] + Na+ [extracellular] <=> H+ [extracellular] + Na+ [cytosol]. Proton sodium antiport, encoded by 1618_._3_._peg_._592 or (1618_._3_._peg_._342 or 1618_._3_._peg_._448) or (1618_._3_._peg_._342 or 1618_._3_._peg_._448).
- Mn2+ [extracellular] + H+ [extracellular] => Mn2+ [cytosol] + H+ [cytosol]. manganese transport in via proton symport (EC 2.A.55.-.-), encoded by 1618_._3_._peg_._1116.
- Co2+ [cytosol] <=> Co2+ [extracellular]. cobalt transport in/out via permease (no H+), encoded by 1618_._3_._peg_._1586 or 1618_._3_._peg_._2179 or 1618_._3_._peg_._2363 or 1618_._3_._peg_._707.
- H2O [cytosol] + ATP [cytosol] + ARSENOBETAINE [extracellular] => ADP [cytosol] + Phosphate [cytosol] + H+ [cytosol] + ARSENOBETAINE [cytosol]. arsenobetaine transport in via ABC system, encoded by 1618_._3_._peg_._1590 and 1618_._3_._peg_._1590 and 1618_._3_._peg_._1591.
- H2O [cytosol] + ATP [cytosol] + L-Methionine S-oxide [extracellular] => ADP [cytosol] + Phosphate [cytosol] + H+ [cytosol] + L-Methionine S-oxide [cytosol]. L-methionine S-oxide transport via ABC system, encoded by 1618_._3_._peg_._1742 and 1618_._3_._peg_._1744.
- Cl- [cytosol] <=> Cl- [extracellular]. chlorideion transport out via diffusion, encoded by 1618_._3_._peg_._296.
- H2O [cytosol] + ATP [cytosol] + Hg2+ [cytosol] => ADP [cytosol] + Phosphate [cytosol] + H+ [cytosol] + Hg2+ [extracellular]. Mercury (Hg+2) ABC transporter, encoded by 1618_._3_._peg_._1595 or 1618_._3_._peg_._2341 or 1618_._3_._peg_._2342 or 1618_._3_._peg_._726 or 1618_._3_._peg_._834.
- H2O [cytosol] + ATP [cytosol] + Ala-Leu [extracellular] => ADP [cytosol] + Phosphate [cytosol] + H+ [cytosol] + Ala-Leu [cytosol]. oligopeptide-transporting ATPase (EC 3.6.3.23, 3.A.1.5.-), encoded by (1618_._3_._peg_._1210 or 1618_._3_._peg_._1465) or (1618_._3_._peg_._1208 or 1618_._3_._peg_._1467) or (1618_._3_._peg_._1209 or 1618_._3_._peg_._1249 or 1618_._3_._peg_._1464) or (1618_._3_._peg_._1206 or 1618_._3_._peg_._1291 or 1618_._3_._peg_._1468 or 1618_._3_._peg_._1739 or 1618_._3_._peg_._1885 or 1618_._3_._peg_._2335 or 1618_._3_._peg_._2345).
- H2O [cytosol] + ATP [cytosol] + gly-asp-L [extracellular] => ADP [cytosol] + Phosphate [cytosol] + H+ [cytosol] + gly-asp-L [cytosol]. oligopeptide-transporting ATPase (EC 3.6.3.23), encoded by (1618_._3_._peg_._1210 or 1618_._3_._peg_._1465) or (1618_._3_._peg_._1208 or 1618_._3_._peg_._1467) or (1618_._3_._peg_._1209 or 1618_._3_._peg_._1249 or 1618_._3_._peg_._1464) or (1618_._3_._peg_._1206 or 1618_._3_._peg_._1291 or 1618_._3_._peg_._1468 or 1618_._3_._peg_._1739 or 1618_._3_._peg_._1885 or 1618_._3_._peg_._2335 or 1618_._3_._peg_._2345).
- 0.5 O2 [cytosol] + 2 H+ [cytosol] + Menaquinol 8 [cytosol] => H2O [cytosol] + 2 H+ [extracellular] + Menaquinone 8 [cytosol]. cytochrome oxidase bd (menaquinol-8: 2 protons), encoded by 1618_._3_._peg_._1312 or 1618_._3_._peg_._1311.
- H+ [extracellular] + HYXN [extracellular] <=> H+ [cytosol] + HYXN [cytosol]. Hypoxanthine ion-coupled transport, encoded by 1618_._3_._peg_._1041.
- H2O [cytosol] + ATP [cytosol] + crotonobetaine [extracellular] => ADP [cytosol] + Phosphate [cytosol] + H+ [cytosol] + crotonobetaine [cytosol]. Crotono-betaine ABC transport, encoded by 1618_._3_._peg_._1590 and 1618_._3_._peg_._1590 and 1618_._3_._peg_._1591.
- H2O [cytosol] + ATP [cytosol] + gly-pro-L [extracellular] => ADP [cytosol] + Phosphate [cytosol] + H+ [cytosol] + gly-pro-L [cytosol]. Dipeptide transport via ABC system (gly-pro-L) (EC 3.A.1.5.-), encoded by (1618_._3_._peg_._1210 or 1618_._3_._peg_._1465) or (1618_._3_._peg_._1208 or 1618_._3_._peg_._1467) or (1618_._3_._peg_._1209 or 1618_._3_._peg_._1249 or 1618_._3_._peg_._1464) or (1618_._3_._peg_._1206 or 1618_._3_._peg_._1291 or 1618_._3_._peg_._1468 or 1618_._3_._peg_._1739 or 1618_._3_._peg_._1885 or 1618_._3_._peg_._2335 or 1618_._3_._peg_._2345).
- H2O [cytosol] + ATP [cytosol] + Gly-Leu [extracellular] => ADP [cytosol] + Phosphate [cytosol] + H+ [cytosol] + Gly-Leu [cytosol]. Gly-Leu ABC transporters (EC 3.A.1.5.-), encoded by (1618_._3_._peg_._1210 or 1618_._3_._peg_._1465) or (1618_._3_._peg_._1208 or 1618_._3_._peg_._1467) or (1618_._3_._peg_._1209 or 1618_._3_._peg_._1249 or 1618_._3_._peg_._1464) or (1618_._3_._peg_._1206 or 1618_._3_._peg_._1291 or 1618_._3_._peg_._1468 or 1618_._3_._peg_._1739 or 1618_._3_._peg_._1885 or 1618_._3_._peg_._2335 or 1618_._3_._peg_._2345).
- H2O [cytosol] + ATP [cytosol] + BIOT [extracellular] => ADP [cytosol] + Phosphate [cytosol] + H+ [cytosol] + BIOT [cytosol]. Biotin ABC transporter, encoded by 1618_._3_._peg_._836 or 1618_._3_._peg_._998.
- O2 [extracellular] <=> O2 [cytosol]. O2 transport via diffusion, no gene assigned.
- H2O [cytosol] + ATP [cytosol] + gly-glu-L [extracellular] => ADP [cytosol] + Phosphate [cytosol] + H+ [cytosol] + gly-glu-L [cytosol]. Dipeptide transport via ABC system (gly-glu), encoded by (1618_._3_._peg_._1210 or 1618_._3_._peg_._1465) or (1618_._3_._peg_._1208 or 1618_._3_._peg_._1467) or (1618_._3_._peg_._1209 or 1618_._3_._peg_._1249 or 1618_._3_._peg_._1464) or (1618_._3_._peg_._1206 or 1618_._3_._peg_._1291 or 1618_._3_._peg_._1468 or 1618_._3_._peg_._1739 or 1618_._3_._peg_._1885 or 1618_._3_._peg_._2335 or 1618_._3_._peg_._2345).
- H2O [cytosol] + ATP [cytosol] + Ala-Gln [extracellular] => ADP [cytosol] + Phosphate [cytosol] + H+ [cytosol] + Ala-Gln [cytosol]. oligopeptide-transporting ATPase (EC 3.6.3.23, 3.A.1.5.-), encoded by (1618_._3_._peg_._1210 or 1618_._3_._peg_._1465) or (1618_._3_._peg_._1208 or 1618_._3_._peg_._1467) or (1618_._3_._peg_._1209 or 1618_._3_._peg_._1249 or 1618_._3_._peg_._1464) or (1618_._3_._peg_._1206 or 1618_._3_._peg_._1291 or 1618_._3_._peg_._1468 or 1618_._3_._peg_._1739 or 1618_._3_._peg_._1885 or 1618_._3_._peg_._2335 or 1618_._3_._peg_._2345).
- H+ [extracellular] + Uracil [extracellular] <=> H+ [cytosol] + Uracil [cytosol]. Uracil permease (EC 2.A.40.-.-), encoded by (1618_._3_._peg_._598 or 1618_._3_._peg_._870) or 1618_._3_._peg_._775.
- H2O [cytosol] + ATP [cytosol] + met-L-ala-L [extracellular] => ADP [cytosol] + Phosphate [cytosol] + H+ [cytosol] + met-L-ala-L [cytosol]. Dipeptide transport via ABC system (met-ala) (EC 3.A.1.5.-), encoded by (1618_._3_._peg_._1210 or 1618_._3_._peg_._1465) or (1618_._3_._peg_._1208 or 1618_._3_._peg_._1467) or (1618_._3_._peg_._1209 or 1618_._3_._peg_._1249 or 1618_._3_._peg_._1464) or (1618_._3_._peg_._1206 or 1618_._3_._peg_._1291 or 1618_._3_._peg_._1468 or 1618_._3_._peg_._1739 or 1618_._3_._peg_._1885 or 1618_._3_._peg_._2335 or 1618_._3_._peg_._2345).
- H2O [cytosol] + ATP [cytosol] + gly-asn-L [extracellular] => ADP [cytosol] + Phosphate [cytosol] + H+ [cytosol] + gly-asn-L [cytosol]. Dipeptide transport via ABC system (gly-asn) (EC 3.A.1.5.-), encoded by (1618_._3_._peg_._1210 or 1618_._3_._peg_._1465) or (1618_._3_._peg_._1208 or 1618_._3_._peg_._1467) or (1618_._3_._peg_._1209 or 1618_._3_._peg_._1249 or 1618_._3_._peg_._1464) or (1618_._3_._peg_._1206 or 1618_._3_._peg_._1291 or 1618_._3_._peg_._1468 or 1618_._3_._peg_._1739 or 1618_._3_._peg_._1885 or 1618_._3_._peg_._2335 or 1618_._3_._peg_._2345).
- K+ [extracellular] <=> K+ [cytosol]. Potassium uptake (EC 1.A.1.-.-), encoded by 1618_._3_._peg_._494.
- H2O [cytosol] + ATP [cytosol] + Ala-His [extracellular] => ADP [cytosol] + Phosphate [cytosol] + H+ [cytosol] + Ala-His [cytosol]. oligopeptide-transporting ATPase (EC 3.6.3.23, 3.A.1.5.-), encoded by (1618_._3_._peg_._1210 or 1618_._3_._peg_._1465) or (1618_._3_._peg_._1208 or 1618_._3_._peg_._1467) or (1618_._3_._peg_._1209 or 1618_._3_._peg_._1249 or 1618_._3_._peg_._1464) or (1618_._3_._peg_._1206 or 1618_._3_._peg_._1291 or 1618_._3_._peg_._1468 or 1618_._3_._peg_._1739 or 1618_._3_._peg_._1885 or 1618_._3_._peg_._2335 or 1618_._3_._peg_._2345).
- CO2 [extracellular] <=> CO2 [cytosol]. CO2 transporter via diffusion, no gene assigned.
- H+ [extracellular] + Folate [extracellular] => H+ [cytosol] + Folate [cytosol]. folate transport via proton simport, no gene assigned.
- H2O [cytosol] + ATP [cytosol] + Spermidine [extracellular] => ADP [cytosol] + Phosphate [cytosol] + H+ [cytosol] + Spermidine [cytosol]. spermidine transport via ABC system (EC 3.6.3.31), no gene assigned.
- Menaquinone 7 [extracellular] => Menaquinone 7 [cytosol]. Menaquinone transport, no gene assigned.
- Nicotinamide ribonucleotide [extracellular] => Nicotinamide ribonucleotide [cytosol]. NMN permease, no gene assigned.
- Sulfate [extracellular] + H+ [extracellular] => Sulfate [cytosol] + H+ [cytosol]. sulfate transport in via proton symport (EC 2.A.53.-.-), no gene assigned.
- H2O [cytosol] + ATP [cytosol] + L-Valine [extracellular] => ADP [cytosol] + Phosphate [cytosol] + H+ [cytosol] + L-Valine [cytosol]. nonpolar-amino-acid-transporting ATPase (EC 3.6.3.22), no gene assigned.
- Lanosterol [extracellular] => Lanosterol [cytosol]. ATP-dependent permease AUS1, no gene assigned.
- H2O [cytosol] + ATP [cytosol] + L-Isoleucine [extracellular] => ADP [cytosol] + Phosphate [cytosol] + H+ [cytosol] + L-Isoleucine [cytosol]. nonpolar-amino-acid-transporting ATPase (EC 3.6.3.22), no gene assigned.
- H2O [cytosol] + ATP [cytosol] + Heme [extracellular] => ADP [cytosol] + Phosphate [cytosol] + Heme [cytosol] + H+ [cytosol]. Heme transport via ABC system, no gene assigned.
- H+ [extracellular] + ocdca [extracellular] => H+ [cytosol] + ocdca [cytosol]. Octadecanoate transport via proton symport, no gene assigned.
- Ca2+ [extracellular] + H+ [cytosol] => Ca2+ [cytosol] + H+ [extracellular]. calcium transport in/out via proton antiporter (EC 2.A.19.-.-), no gene assigned.
- L-Tryptophan [extracellular] + H+ [extracellular] => L-Tryptophan [cytosol] + H+ [cytosol]. L-tryptophan transport in via proton symport (EC 2.A.3.1.-), no gene assigned.
- PAN [extracellular] + Na+ [extracellular] => PAN [cytosol] + Na+ [cytosol]. Pantothenate sodium symporter, no gene assigned.
- H2O [cytosol] + ATP [cytosol] + Cu2+ [extracellular] => ADP [cytosol] + Phosphate [cytosol] + Cu2+ [cytosol] + H+ [cytosol]. Copper transport via ABC system, encoded by 1618_._3_._peg_._1595 or 1618_._3_._peg_._2341 or 1618_._3_._peg_._2342 or 1618_._3_._peg_._726 or 1618_._3_._peg_._834.
- H2O [cytosol] + ATP [cytosol] + Cu2+ [cytosol] => ADP [cytosol] + Phosphate [cytosol] + Cu2+ [extracellular] + H+ [cytosol]. Copper-transporting ATPase (EC 3.6.3.-, 3.6.3.4, 3.A.3.-.-), encoded by 1618_._3_._peg_._1595 or 1618_._3_._peg_._2341 or 1618_._3_._peg_._2342 or 1618_._3_._peg_._726 or 1618_._3_._peg_._834.
- H2O [cytosol] + ATP [cytosol] + Mg [extracellular] => ADP [cytosol] + Phosphate [cytosol] + H+ [cytosol] + Mg [cytosol]. Mg2+-importing ATPase (EC 3.6.3.2, 7.2.2.m), no gene assigned.
- Mg [cytosol] <=> Mg [extracellular]. magnesium transport in/out via permease (no H+) (EC 1.A.35.-.-), encoded by 1618_._3_._peg_._1586 or 1618_._3_._peg_._2179 or 1618_._3_._peg_._2363 or 1618_._3_._peg_._707.

Subsystem: Transport